One subsystem of AGORA2 Lachnoclostridium nov ERR171273, a genome-scale metabolic model of Lachnoclostridium nov ERR171273, version 2.01: 88 reactions and 14 genes.
Reactions are grouped by the subsystem they have in other AGORA2 strains.

1. Fatty-Acid- Coenzyme A Ligase (Tetradecanoate), EC 6.2.1.3
   ATP + CoA + tetradecanoate (n-C14:0) => AMP + Diphosphate + Tetradecanoyl-CoA (n-C14:0CoA)  (cytoplasm)
   Genes: ERR171273.contigs.RAST.CDS.2599 or ERR171273.contigs.RAST.CDS.214 or ERR171273.contigs.RAST.CDS.2398

2. C160 Fatty Acid Activation, EC 6.2.1.3
   ATP + CoA + Hexadecanoate (n-C16:0) => AMP + Palmitoyl-CoA (n-C16:0CoA) + Diphosphate  (cytoplasm)
   Genes: ERR171273.contigs.RAST.CDS.214 or ERR171273.contigs.RAST.CDS.2398 or ERR171273.contigs.RAST.CDS.2599

3. Fatty-Acid- Coenzyme A Ligase (Hexadecenoate)
   ATP + CoA + Hexadecenoate (n-C16:1) <=> AMP + Hexadecenoyl-CoA (n-C16:1CoA) + Diphosphate  (cytoplasm)
   Genes: ERR171273.contigs.RAST.CDS.214 or ERR171273.contigs.RAST.CDS.2398 or ERR171273.contigs.RAST.CDS.2599

4. C180 Fatty Acid Activation, EC 6.2.1.3
   ATP + CoA + octadecanoate (n-C18:0) => AMP + Diphosphate + Stearoyl-CoA (n-C18:0CoA)  (cytoplasm)
   Genes: ERR171273.contigs.RAST.CDS.2398 or ERR171273.contigs.RAST.CDS.214 or ERR171273.contigs.RAST.CDS.2599

5. C181 Fatty Acid Activation, EC 6.2.1.3
   ATP + CoA + octadecenoate (n-C18:1) => AMP + Octadecenoyl-CoA (n-C18:1CoA) + Diphosphate  (cytoplasm)
   Genes: ERR171273.contigs.RAST.CDS.2599 or ERR171273.contigs.RAST.CDS.214 or ERR171273.contigs.RAST.CDS.2398

6. fatty-acid--CoA ligase (ANTEISO15), EC 6.2.1.3
   ATP + CoA + Fatty acid (Anteiso-C15:0) <=> fa4coa,Anteiso-C15:0 CoA Anteisopentadecanoyl-CoA + AMP + Diphosphate  (cytoplasm)
   Genes: ERR171273.contigs.RAST.CDS.2599 or ERR171273.contigs.RAST.CDS.214 or ERR171273.contigs.RAST.CDS.2398

7. fatty-acid--CoA ligase (ANTEISO17), EC 6.2.1.3
   ATP + CoA + Fatty acid (Anteiso-C17:0) <=> fa12coa,Anteiso-C17:0 CoA Anteisoheptadecanoyl-CoA + AMP + Diphosphate  (cytoplasm)
   Genes: ERR171273.contigs.RAST.CDS.2398 or ERR171273.contigs.RAST.CDS.214 or ERR171273.contigs.RAST.CDS.2599

8. fatty-acid--CoA ligase (ISO14), EC 6.2.1.3
   ATP + CoA + Fatty acid (Iso-C14:0) <=> AMP + fa1coa,Iso-C14:0 CoA Isotetradecanoyl-CoA + Diphosphate  (cytoplasm)
   Genes: ERR171273.contigs.RAST.CDS.2599 or ERR171273.contigs.RAST.CDS.214 or ERR171273.contigs.RAST.CDS.2398

9. fatty-acid--CoA ligase (ISO15), EC 6.2.1.3
   ATP + CoA + Fatty acid (Iso-C15:0) <=> AMP + fa3coa,Iso-C15:0 CoA Isopentadecanoyl-CoA + Diphosphate  (cytoplasm)
   Genes: ERR171273.contigs.RAST.CDS.2398 or ERR171273.contigs.RAST.CDS.214 or ERR171273.contigs.RAST.CDS.2599

10. fatty-acid--CoA ligase (ISO16), EC 6.2.1.3
   ATP + CoA + Fatty acid (iso-C16:0) <=> AMP + fa6coa,Iso-C16:0 CoA Isohexadecanoyl-CoA + Diphosphate  (cytoplasm)
   Genes: ERR171273.contigs.RAST.CDS.214 or ERR171273.contigs.RAST.CDS.2398 or ERR171273.contigs.RAST.CDS.2599

11. fatty-acid--CoA ligase (ISO17), EC 6.2.1.3
   ATP + CoA + Fatty acid (Iso-C17:0) <=> AMP + fa11coa, Iso-C17:0 CoA Isoheptadecanoyl-CoA + Diphosphate  (cytoplasm)
   Genes: ERR171273.contigs.RAST.CDS.2599 or ERR171273.contigs.RAST.CDS.214 or ERR171273.contigs.RAST.CDS.2398

12. 10-methyl-3-hydroxy-dodecanoyl-ACP hydro-lyase, EC 4.2.1.59
   10-methyl-3-hydroxy-dodecanoyl-ACP => 10-methyl-trans-dodec-2-enoyl-ACP + H2O  (cytoplasm)

13. 10-methyl-trans-dodec-2-enoyl-ACPNAD+ oxidoreductase (A-specific), EC 1.3.1.9
   10-methyl-trans-dodec-2-enoyl-ACP + H+ + NADH => 10-methyl-dodecanoyl-ACP + NAD+  (cytoplasm)

14. 10-methyl-dodecanoyl-ACPmalonyl-[acyl-carrier-protein] C-acyltransferase (decarboxylating), EC 2.3.1.41
   10-methyl-dodecanoyl-ACP + H+ + Malonyl-[acyl-carrier protein] => 12-methyl-3-oxo-tetra-decanoyl-ACP + acyl carrier protein + CO2  (cytoplasm)
   Genes: ERR171273.contigs.RAST.CDS.1988 and ERR171273.contigs.RAST.CDS.1993

15. 12-methyl-3-oxo-tetra-decanoyl-ACPNADP+ oxidoreductase, EC 1.1.1.100
   12-methyl-3-oxo-tetra-decanoyl-ACP + H+ + NADPH <=> 12-methyl-3-hydroxy-tetra-decanoyl-ACP + NADP+  (cytoplasm)
   Genes: ERR171273.contigs.RAST.CDS.3091 or ERR171273.contigs.RAST.CDS.764 or ERR171273.contigs.RAST.CDS.611 or ERR171273.contigs.RAST.CDS.1989 or ERR171273.contigs.RAST.CDS.2602 or ERR171273.contigs.RAST.CDS.527 or ERR171273.contigs.RAST.CDS.2064 or ERR171273.contigs.RAST.CDS.354 or ERR171273.contigs.RAST.CDS.368

16. 12-methyl-3-hydroxy-tetra-decanoyl-ACP hydro-lyase, EC 4.2.1.59
   12-methyl-3-hydroxy-tetra-decanoyl-ACP => 12-methyl-trans-tetra-dec-2-enoyl-ACP + H2O  (cytoplasm)

17. 12-methyl-trans-tetra-dec-2-enoyl-ACPNAD+ oxidoreductase (A-specific), EC 1.3.1.9
   12-methyl-trans-tetra-dec-2-enoyl-ACP + H+ + NADH => 12-methyl-tetra-decanoyl-ACP + NAD+  (cytoplasm)

18. 12-methyl-tetra-decanoyl-ACPmalonyl-[acyl-carrier-protein] C-acyltransferase (decarboxylating), EC 2.3.1.41
   12-methyl-tetra-decanoyl-ACP + H+ + Malonyl-[acyl-carrier protein] => 14-methyl-3-oxo-hexa-decanoyl-ACP + acyl carrier protein + CO2  (cytoplasm)
   Genes: ERR171273.contigs.RAST.CDS.1988 and ERR171273.contigs.RAST.CDS.1993

19. 14-methyl-3-oxo-hexa-decanoyl-ACPNADP+ oxidoreductase, EC 1.1.1.100
   14-methyl-3-oxo-hexa-decanoyl-ACP + H+ + NADPH <=> 14-methyl-3-hydroxy-hexa-decanoyl-ACP + NADP+  (cytoplasm)
   Genes: ERR171273.contigs.RAST.CDS.764 or ERR171273.contigs.RAST.CDS.611 or ERR171273.contigs.RAST.CDS.3091 or ERR171273.contigs.RAST.CDS.354 or ERR171273.contigs.RAST.CDS.368 or ERR171273.contigs.RAST.CDS.2602 or ERR171273.contigs.RAST.CDS.1989 or ERR171273.contigs.RAST.CDS.527 or ERR171273.contigs.RAST.CDS.2064

20. 14-methyl-3-hydroxy-hexa-decanoyl-ACP hydro-lyase, EC 4.2.1.59
   14-methyl-3-hydroxy-hexa-decanoyl-ACP => 14-methyl-trans-hexa-dec-2-enoyl-ACP + H2O  (cytoplasm)

21. 14-methyl-trans-hexa-dec-2-enoyl-ACPNAD+ oxidoreductase (A-specific), EC 1.3.1.9
   14-methyl-trans-hexa-dec-2-enoyl-ACP + H+ + NADH => 14-methyl-hexa-decanoyl-ACP + NAD+  (cytoplasm)

22. Fatty-acyl-ACP synthase (n-C14:0ACP), reversed
   acyl carrier protein + CO2 + H2O + Myristoyl-ACP (n-C14:0ACP) + 2 NADP+ => Dodecanoyl-ACP (n-C12:0ACP) + 3 H+ + Malonyl-[acyl-carrier protein] + 2 NADPH  (cytoplasm)

23. 3-oxoacyl-[acyl-carrier-protein] synthase (n-C14:0), EC 2.3.1.41
   Dodecanoyl-ACP (n-C12:0ACP) + H+ + Malonyl-[acyl-carrier protein] => 3-Oxotetradecanoyl-[acyl-carrier protein] + acyl carrier protein + CO2  (cytoplasm)
   Genes: ERR171273.contigs.RAST.CDS.1988 and ERR171273.contigs.RAST.CDS.1993

24. 3-oxoacyl-[acyl-carrier-protein] reductase (n-C14:0), EC 1.1.1.100
   3-Oxotetradecanoyl-[acyl-carrier protein] + H+ + NADPH <=> (R)-3-Hydroxytetradecanoyl-[acyl-carrier protein] + NADP+  (cytoplasm)
   Genes: ERR171273.contigs.RAST.CDS.764 or ERR171273.contigs.RAST.CDS.611 or ERR171273.contigs.RAST.CDS.3091 or ERR171273.contigs.RAST.CDS.368 or ERR171273.contigs.RAST.CDS.354 or ERR171273.contigs.RAST.CDS.527 or ERR171273.contigs.RAST.CDS.2064 or ERR171273.contigs.RAST.CDS.2602 or ERR171273.contigs.RAST.CDS.1989

25. 3-oxoacyl-[acyl-carrier-protein] synthase (n-C10:0), EC 2.3.1.41
   H+ + Malonyl-[acyl-carrier protein] + Octanoyl-ACP (n-C8:0ACP) => 3-Oxodecanoyl-[acyl-carrier protein] + acyl carrier protein + CO2  (cytoplasm)
   Genes: ERR171273.contigs.RAST.CDS.1993 and ERR171273.contigs.RAST.CDS.1988

26. 3-oxoacyl-[acyl-carrier-protein] reductase (n-C10:0), EC 1.1.1.100
   3-Oxodecanoyl-[acyl-carrier protein] + H+ + NADPH <=> (R)-3-Hydroxydecanoyl-[acyl-carrier protein] + NADP+  (cytoplasm)
   Genes: ERR171273.contigs.RAST.CDS.3091 or ERR171273.contigs.RAST.CDS.611 or ERR171273.contigs.RAST.CDS.764 or ERR171273.contigs.RAST.CDS.2064 or ERR171273.contigs.RAST.CDS.527 or ERR171273.contigs.RAST.CDS.1989 or ERR171273.contigs.RAST.CDS.2602 or ERR171273.contigs.RAST.CDS.368 or ERR171273.contigs.RAST.CDS.354

27. 10-methyl-undecanoyl-ACPmalonyl-[acyl-carrier-protein] C-acyltransferase (decarboxylating), EC 2.3.1.41
   10-methyl-undecanoyl-ACP + H+ + Malonyl-[acyl-carrier protein] => 12-methyl-3-oxo-tridecanoyl-ACP + acyl carrier protein + CO2  (cytoplasm)
   Genes: ERR171273.contigs.RAST.CDS.1988 and ERR171273.contigs.RAST.CDS.1993

28. 12-methyl-3-oxo-tridecanoyl-ACPNADP+ oxidoreductase, EC 1.1.1.100
   12-methyl-3-oxo-tridecanoyl-ACP + H+ + NADPH <=> 12-methyl-3-hydroxy-tridecanoyl-ACP + NADP+  (cytoplasm)
   Genes: ERR171273.contigs.RAST.CDS.3091 or ERR171273.contigs.RAST.CDS.764 or ERR171273.contigs.RAST.CDS.611 or ERR171273.contigs.RAST.CDS.527 or ERR171273.contigs.RAST.CDS.2064 or ERR171273.contigs.RAST.CDS.1989 or ERR171273.contigs.RAST.CDS.2602 or ERR171273.contigs.RAST.CDS.368 or ERR171273.contigs.RAST.CDS.354

29. 11-methyl-dodecanoyl-ACPmalonyl-[acyl-carrier-protein] C-acyltransferase (decarboxylating), EC 2.3.1.41
   11-methyl-dodecanoyl-ACP + H+ + Malonyl-[acyl-carrier protein] => 13-methyl-3-oxo-tetra-decanoyl-ACP + acyl carrier protein + CO2  (cytoplasm)
   Genes: ERR171273.contigs.RAST.CDS.1993 and ERR171273.contigs.RAST.CDS.1988

30. 13-methyl-3-oxo-tetra-decanoyl-ACPNADP+ oxidoreductase, EC 1.1.1.100
   13-methyl-3-oxo-tetra-decanoyl-ACP + H+ + NADPH <=> 13-methyl-3-hydroxy-tetra-decanoyl-ACP + NADP+  (cytoplasm)
   Genes: ERR171273.contigs.RAST.CDS.764 or ERR171273.contigs.RAST.CDS.611 or ERR171273.contigs.RAST.CDS.3091 or ERR171273.contigs.RAST.CDS.368 or ERR171273.contigs.RAST.CDS.354 or ERR171273.contigs.RAST.CDS.527 or ERR171273.contigs.RAST.CDS.2064 or ERR171273.contigs.RAST.CDS.1989 or ERR171273.contigs.RAST.CDS.2602

31. 13-methyl-3-hydroxy-tetra-decanoyl-ACP hydro-lyase, EC 4.2.1.59
   13-methyl-3-hydroxy-tetra-decanoyl-ACP => 13-methyl-trans-tetra-dec-2-enoyl-ACP + H2O  (cytoplasm)

32. 13-methyl-trans-tetra-dec-2-enoyl-ACPNAD+ oxidoreductase (A-specific), EC 1.3.1.9
   13-methyl-trans-tetra-dec-2-enoyl-ACP + H+ + NADH => 13-methyl-tetra-decanoyl-ACP + NAD+  (cytoplasm)

33. 13-methyl-tetra-decanoyl-ACPmalonyl-[acyl-carrier-protein] C-acyltransferase (decarboxylating), EC 2.3.1.41
   13-methyl-tetra-decanoyl-ACP + H+ + Malonyl-[acyl-carrier protein] => 15-methyl-3-oxo-hexa-decanoyl-ACP + acyl carrier protein + CO2  (cytoplasm)
   Genes: ERR171273.contigs.RAST.CDS.1993 and ERR171273.contigs.RAST.CDS.1988

34. 15-methyl-3-oxo-hexa-decanoyl-ACPNADP+ oxidoreductase, EC 1.1.1.100
   15-methyl-3-oxo-hexa-decanoyl-ACP + H+ + NADPH <=> 15-methyl-3-hydroxy-hexa-decanoyl-ACP + NADP+  (cytoplasm)
   Genes: ERR171273.contigs.RAST.CDS.368 or ERR171273.contigs.RAST.CDS.354 or ERR171273.contigs.RAST.CDS.527 or ERR171273.contigs.RAST.CDS.2064 or ERR171273.contigs.RAST.CDS.2602 or ERR171273.contigs.RAST.CDS.1989 or ERR171273.contigs.RAST.CDS.764 or ERR171273.contigs.RAST.CDS.611 or ERR171273.contigs.RAST.CDS.3091

35. 15-methyl-3-hydroxy-hexa-decanoyl-ACP hydro-lyase, EC 4.2.1.59
   15-methyl-3-hydroxy-hexa-decanoyl-ACP => 15-methyl-trans-hexa-dec-2-enoyl-ACP + H2O  (cytoplasm)

36. 15-methyl-trans-hexa-dec-2-enoyl-ACPNAD+ oxidoreductase (A-specific), EC 1.3.1.9
   15-methyl-trans-hexa-dec-2-enoyl-ACP + H+ + NADH => 15-methyl-hexa-decanoyl-ACP + NAD+  (cytoplasm)

37. 3-oxoacyl-[acyl-carrier-protein] synthase (n-C12:0), EC 2.3.1.41
   Decanoyl-ACP (n-C10:0ACP) + H+ + Malonyl-[acyl-carrier protein] => 3-Oxododecanoyl-[acyl-carrier protein] + acyl carrier protein + CO2  (cytoplasm)
   Genes: ERR171273.contigs.RAST.CDS.1988 and ERR171273.contigs.RAST.CDS.1993

38. 3-oxoacyl-[acyl-carrier-protein] reductase (n-C12:0), EC 1.1.1.100
   3-Oxododecanoyl-[acyl-carrier protein] + H+ + NADPH <=> (R)-3-Hydroxydodecanoyl-[acyl-carrier protein] + NADP+  (cytoplasm)
   Genes: ERR171273.contigs.RAST.CDS.368 or ERR171273.contigs.RAST.CDS.354 or ERR171273.contigs.RAST.CDS.527 or ERR171273.contigs.RAST.CDS.2064 or ERR171273.contigs.RAST.CDS.1989 or ERR171273.contigs.RAST.CDS.2602 or ERR171273.contigs.RAST.CDS.764 or ERR171273.contigs.RAST.CDS.611 or ERR171273.contigs.RAST.CDS.3091

39. 12-methyl-tridecanoyl-ACPmalonyl-[acyl-carrier-protein] C-acyltransferase (decarboxylating), EC 2.3.1.41
   12-methyl-tridecanoyl-ACP + H+ + Malonyl-[acyl-carrier protein] => 14-methyl-3-oxo-pentadecanoyl-ACP + acyl carrier protein + CO2  (cytoplasm)
   Genes: ERR171273.contigs.RAST.CDS.1993 and ERR171273.contigs.RAST.CDS.1988

40. 14-methyl-3-oxo-pentadecanoyl-ACPNADP+ oxidoreductase, EC 1.1.1.100
   14-methyl-3-oxo-pentadecanoyl-ACP + H+ + NADPH <=> 14-methyl-3-hydroxy-pentadecanoyl-ACP + NADP+  (cytoplasm)
   Genes: ERR171273.contigs.RAST.CDS.368 or ERR171273.contigs.RAST.CDS.354 or ERR171273.contigs.RAST.CDS.527 or ERR171273.contigs.RAST.CDS.2064 or ERR171273.contigs.RAST.CDS.1989 or ERR171273.contigs.RAST.CDS.2602 or ERR171273.contigs.RAST.CDS.764 or ERR171273.contigs.RAST.CDS.611 or ERR171273.contigs.RAST.CDS.3091

41. 3-oxoacyl-[acyl-carrier-protein] synthase (n-C16:0), EC 2.3.1.41
   H+ + Malonyl-[acyl-carrier protein] + Myristoyl-ACP (n-C14:0ACP) => 3-Oxohexadecanoyl-[acyl-carrier protein] + acyl carrier protein + CO2  (cytoplasm)
   Genes: ERR171273.contigs.RAST.CDS.1993 and ERR171273.contigs.RAST.CDS.1988

42. 3-oxoacyl-[acyl-carrier-protein] reductase (n-C16:0), EC 1.1.1.100
   3-Oxohexadecanoyl-[acyl-carrier protein] + H+ + NADPH <=> R-3-hydroxypalmitoyl-[acyl-carrier protein] + NADP+  (cytoplasm)
   Genes: ERR171273.contigs.RAST.CDS.3091 or ERR171273.contigs.RAST.CDS.611 or ERR171273.contigs.RAST.CDS.764 or ERR171273.contigs.RAST.CDS.2064 or ERR171273.contigs.RAST.CDS.527 or ERR171273.contigs.RAST.CDS.2602 or ERR171273.contigs.RAST.CDS.1989 or ERR171273.contigs.RAST.CDS.368 or ERR171273.contigs.RAST.CDS.354

43. 3-oxoacyl-[acyl-carrier-protein] synthase (n-C18:0), EC 2.3.1.41
   H+ + Malonyl-[acyl-carrier protein] + Palmitoyl-ACP (n-C16:0ACP) => 3-Oxooctadecanoyl-[acyl-carrier protein] + acyl carrier protein + CO2  (cytoplasm)
   Genes: ERR171273.contigs.RAST.CDS.1988 and ERR171273.contigs.RAST.CDS.1993

44. 3-oxoacyl-[acyl-carrier-protein] reductase (n-C18:0), EC 1.1.1.100
   3-Oxooctadecanoyl-[acyl-carrier protein] + H+ + NADPH <=> (R)-3-Hydroxyoctadecanoyl-[acyl-carrier protein] + NADP+  (cytoplasm)
   Genes: ERR171273.contigs.RAST.CDS.3091 or ERR171273.contigs.RAST.CDS.764 or ERR171273.contigs.RAST.CDS.611 or ERR171273.contigs.RAST.CDS.1989 or ERR171273.contigs.RAST.CDS.2602 or ERR171273.contigs.RAST.CDS.527 or ERR171273.contigs.RAST.CDS.2064 or ERR171273.contigs.RAST.CDS.354 or ERR171273.contigs.RAST.CDS.368

45. 2-methylpropionyl-ACPmalonyl-[acyl-carrier-protein] C-acyltransferase (decarboxylating), EC 2.3.1.41
   2-methylpropionyl-ACP,isobutyryl-ACP + H+ + Malonyl-[acyl-carrier protein] => 4-methyl-3-oxo-pentanoyl-ACP + acyl carrier protein + CO2  (cytoplasm)
   Genes: ERR171273.contigs.RAST.CDS.1988 and ERR171273.contigs.RAST.CDS.1993

46. 4-methyl-3-oxo-pentanoyl-ACPNADP+ oxidoreductase, EC 1.1.1.100
   4-methyl-3-oxo-pentanoyl-ACP + H+ + NADPH <=> 4-methyl-3-hydroxy-pentanoyl-ACP + NADP+  (cytoplasm)
   Genes: ERR171273.contigs.RAST.CDS.764 or ERR171273.contigs.RAST.CDS.611 or ERR171273.contigs.RAST.CDS.3091 or ERR171273.contigs.RAST.CDS.368 or ERR171273.contigs.RAST.CDS.354 or ERR171273.contigs.RAST.CDS.527 or ERR171273.contigs.RAST.CDS.2064 or ERR171273.contigs.RAST.CDS.2602 or ERR171273.contigs.RAST.CDS.1989

47. 3-methylbutanoyl-ACPmalonyl-[acyl-carrier-protein] C-acyltransferase (decarboxylating), EC 2.3.1.41
   3-methylbutanoyl-ACP,isovaleryl-ACP + H+ + Malonyl-[acyl-carrier protein] => 5-methyl-3-oxo-hexanoyl-ACP + acyl carrier protein + CO2  (cytoplasm)
   Genes: ERR171273.contigs.RAST.CDS.1988 and ERR171273.contigs.RAST.CDS.1993

48. 5-methyl-3-oxo-hexanoyl-ACPNADP+ oxidoreductase, EC 1.1.1.100
   5-methyl-3-oxo-hexanoyl-ACP + H+ + NADPH <=> 5-methyl-3-hydroxy-hexanoyl-ACP + NADP+  (cytoplasm)
   Genes: ERR171273.contigs.RAST.CDS.2064 or ERR171273.contigs.RAST.CDS.527 or ERR171273.contigs.RAST.CDS.1989 or ERR171273.contigs.RAST.CDS.2602 or ERR171273.contigs.RAST.CDS.368 or ERR171273.contigs.RAST.CDS.354 or ERR171273.contigs.RAST.CDS.3091 or ERR171273.contigs.RAST.CDS.611 or ERR171273.contigs.RAST.CDS.764

49. 5-methyl-3-hydroxy-hexanoyl-ACP hydro-lyase, EC 4.2.1.59
   5-methyl-3-hydroxy-hexanoyl-ACP => 5-methyl-trans-hex-2-enoyl-ACP + H2O  (cytoplasm)

50. 5-methyl-trans-hex-2-enoyl-ACPNAD+ oxidoreductase (A-specific), EC 1.3.1.9
   5-methyl-trans-hex-2-enoyl-ACP + H+ + NADH => 5-methyl-hexanoyl-ACP + NAD+  (cytoplasm)

51. 5-methyl-hexanoyl-ACPmalonyl-[acyl-carrier-protein] C-acyltransferase (decarboxylating), EC 2.3.1.41
   5-methyl-hexanoyl-ACP + H+ + Malonyl-[acyl-carrier protein] => 7-methyl-3-oxo-octanoyl-ACP + acyl carrier protein + CO2  (cytoplasm)
   Genes: ERR171273.contigs.RAST.CDS.1988 and ERR171273.contigs.RAST.CDS.1993

52. 7-methyl-3-oxo-octanoyl-ACPNADP+ oxidoreductase, EC 1.1.1.100
   7-methyl-3-oxo-octanoyl-ACP + H+ + NADPH <=> 7-methyl-3-hydroxy-octanoyl-ACP + NADP+  (cytoplasm)
   Genes: ERR171273.contigs.RAST.CDS.3091 or ERR171273.contigs.RAST.CDS.764 or ERR171273.contigs.RAST.CDS.611 or ERR171273.contigs.RAST.CDS.1989 or ERR171273.contigs.RAST.CDS.2602 or ERR171273.contigs.RAST.CDS.527 or ERR171273.contigs.RAST.CDS.2064 or ERR171273.contigs.RAST.CDS.354 or ERR171273.contigs.RAST.CDS.368

53. 7-methyl-3-hydroxy-octanoyl-ACP hydro-lyase, EC 4.2.1.59
   7-methyl-3-hydroxy-octanoyl-ACP => 7-methyl-trans-oct-2-enoyl-ACP + H2O  (cytoplasm)

54. 7-methyl-trans-oct-2-enoyl-ACPNAD+ oxidoreductase (A-specific), EC 1.3.1.9
   7-methyl-trans-oct-2-enoyl-ACP + H+ + NADH => 7-methyl-octanoyl-ACP + NAD+  (cytoplasm)

55. 7-methyl-octanoyl-ACPmalonyl-[acyl-carrier-protein] C-acyltransferase (decarboxylating), EC 2.3.1.41
   7-methyl-octanoyl-ACP + H+ + Malonyl-[acyl-carrier protein] => 9-methyl-3-oxo-decanoyl-ACP + acyl carrier protein + CO2  (cytoplasm)
   Genes: ERR171273.contigs.RAST.CDS.1988 and ERR171273.contigs.RAST.CDS.1993

56. 9-methyl-3-oxo-decanoyl-ACPNADP+ oxidoreductase, EC 1.1.1.100
   9-methyl-3-oxo-decanoyl-ACP + H+ + NADPH <=> 9-methyl-3-hydroxy-decanoyl-ACP + NADP+  (cytoplasm)
   Genes: ERR171273.contigs.RAST.CDS.611 or ERR171273.contigs.RAST.CDS.764 or ERR171273.contigs.RAST.CDS.3091 or ERR171273.contigs.RAST.CDS.354 or ERR171273.contigs.RAST.CDS.368 or ERR171273.contigs.RAST.CDS.2602 or ERR171273.contigs.RAST.CDS.1989 or ERR171273.contigs.RAST.CDS.2064 or ERR171273.contigs.RAST.CDS.527

57. 9-methyl-3-hydroxy-decanoyl-ACP hydro-lyase, EC 4.2.1.59
   9-methyl-3-hydroxy-decanoyl-ACP => 9-methyl-trans-dec-2-enoyl-ACP + H2O  (cytoplasm)

58. 9-methyl-trans-dec-2-enoyl-ACPNAD+ oxidoreductase (A-specific), EC 1.3.1.9
   9-methyl-trans-dec-2-enoyl-ACP + H+ + NADH => 9-methyl-decanoyl-ACP + NAD+  (cytoplasm)

59. 9-methyl-decanoyl-ACPmalonyl-[acyl-carrier-protein] C-acyltransferase (decarboxylating), EC 2.3.1.41
   9-methyl-decanoyl-ACP + H+ + Malonyl-[acyl-carrier protein] => 11-methyl-3-oxo-dodecanoyl-ACP + acyl carrier protein + CO2  (cytoplasm)
   Genes: ERR171273.contigs.RAST.CDS.1988 and ERR171273.contigs.RAST.CDS.1993

60. 11-methyl-3-oxo-dodecanoyl-ACPNADP+ oxidoreductase, EC 1.1.1.100
   11-methyl-3-oxo-dodecanoyl-ACP + H+ + NADPH <=> 11-methyl-3-hydroxy-dodecanoyl-ACP + NADP+  (cytoplasm)
   Genes: ERR171273.contigs.RAST.CDS.764 or ERR171273.contigs.RAST.CDS.611 or ERR171273.contigs.RAST.CDS.3091 or ERR171273.contigs.RAST.CDS.368 or ERR171273.contigs.RAST.CDS.354 or ERR171273.contigs.RAST.CDS.527 or ERR171273.contigs.RAST.CDS.2064 or ERR171273.contigs.RAST.CDS.2602 or ERR171273.contigs.RAST.CDS.1989

61. 11-methyl-3-hydroxy-dodecanoyl-ACP hydro-lyase, EC 4.2.1.59
   11-methyl-3-hydroxy-dodecanoyl-ACP => 11-methyl-trans-dodec-2-enoyl-ACP + H2O  (cytoplasm)

62. 11-methyl-trans-dodec-2-enoyl-ACPNAD+ oxidoreductase (A-specific), EC 1.3.1.9
   11-methyl-trans-dodec-2-enoyl-ACP + H+ + NADH => 11-methyl-dodecanoyl-ACP + NAD+  (cytoplasm)

63. 4-methyl-3-oxo-hexanoyl-ACPmalonyl-[acyl-carrier-protein] C-acyltransferase (decarboxylating), EC 2.3.1.41
   2-methylbutanoyl-ACP,2-methylbutyryl-ACP + H+ + Malonyl-[acyl-carrier protein] => 4-methyl-3-oxo-hexanoyl-ACP + acyl carrier protein + CO2  (cytoplasm)
   Genes: ERR171273.contigs.RAST.CDS.1988 and ERR171273.contigs.RAST.CDS.1993

64. 4-methyl-3-oxo-hexanoyl-ACPNADP+ oxidoreductase, EC 1.1.1.100
   4-methyl-3-oxo-hexanoyl-ACP + H+ + NADPH <=> 4-methyl-3-hydroxy-hexanoyl-ACP + NADP+  (cytoplasm)
   Genes: ERR171273.contigs.RAST.CDS.3091 or ERR171273.contigs.RAST.CDS.611 or ERR171273.contigs.RAST.CDS.764 or ERR171273.contigs.RAST.CDS.2064 or ERR171273.contigs.RAST.CDS.527 or ERR171273.contigs.RAST.CDS.2602 or ERR171273.contigs.RAST.CDS.1989 or ERR171273.contigs.RAST.CDS.368 or ERR171273.contigs.RAST.CDS.354

65. 4-methyl-3-hydroxy-hexanoyl-ACP hydro-lyase, EC 4.2.1.59
   4-methyl-3-hydroxy-hexanoyl-ACP => 4-methyl-trans-hex-2-enoyl-ACP + H2O  (cytoplasm)

66. 4-methyl-trans-hex-2-enoyl-ACPNAD+ oxidoreductase (A-specific), EC 1.3.1.9
   4-methyl-trans-hex-2-enoyl-ACP + H+ + NADH => 4-methyl-hexanoyl-ACP + NAD+  (cytoplasm)

67. 4-methyl-hexanoyl-ACPmalonyl-[acyl-carrier-protein] C-acyltransferase (decarboxylating), EC 2.3.1.41
   4-methyl-hexanoyl-ACP + H+ + Malonyl-[acyl-carrier protein] => 6-methyl-3-oxo-octanoyl-ACP + acyl carrier protein + CO2  (cytoplasm)
   Genes: ERR171273.contigs.RAST.CDS.1988 and ERR171273.contigs.RAST.CDS.1993

68. 6-methyl-3-oxo-octanoyl-ACPNADP+ oxidoreductase, EC 1.1.1.100
   6-methyl-3-oxo-octanoyl-ACP + H+ + NADPH <=> 6-methyl-3-hydroxy-octanoyl-ACP + NADP+  (cytoplasm)
   Genes: ERR171273.contigs.RAST.CDS.527 or ERR171273.contigs.RAST.CDS.2064 or ERR171273.contigs.RAST.CDS.1989 or ERR171273.contigs.RAST.CDS.2602 or ERR171273.contigs.RAST.CDS.368 or ERR171273.contigs.RAST.CDS.354 or ERR171273.contigs.RAST.CDS.3091 or ERR171273.contigs.RAST.CDS.764 or ERR171273.contigs.RAST.CDS.611

69. 6-methyl-3-hydroxy-octanoyl-ACP hydro-lyase, EC 4.2.1.59
   6-methyl-3-hydroxy-octanoyl-ACP => 6-methyl-trans-oct-2-enoyl-ACP + H2O  (cytoplasm)

70. 6-methyl-trans-oct-2-enoyl-ACPNAD+ oxidoreductase (A-specific), EC 1.3.1.9
   6-methyl-trans-oct-2-enoyl-ACP + H+ + NADH => 6-methyl-octanoyl-ACP + NAD+  (cytoplasm)

71. 6-methyl-octanoyl-ACPmalonyl-[acyl-carrier-protein] C-acyltransferase (decarboxylating), EC 2.3.1.41
   6-methyl-octanoyl-ACP + H+ + Malonyl-[acyl-carrier protein] => 8-methyl-3-oxo-decanoyl-ACP + acyl carrier protein + CO2  (cytoplasm)
   Genes: ERR171273.contigs.RAST.CDS.1988 and ERR171273.contigs.RAST.CDS.1993

72. 8-methyl-3-oxo-decanoyl-ACPNADP+ oxidoreductase, EC 1.1.1.100
   8-methyl-3-oxo-decanoyl-ACP + H+ + NADPH <=> 8-methyl-3-hydroxy-decanoyl-ACP + NADP+  (cytoplasm)
   Genes: ERR171273.contigs.RAST.CDS.1989 or ERR171273.contigs.RAST.CDS.2602 or ERR171273.contigs.RAST.CDS.527 or ERR171273.contigs.RAST.CDS.2064 or ERR171273.contigs.RAST.CDS.354 or ERR171273.contigs.RAST.CDS.368 or ERR171273.contigs.RAST.CDS.3091 or ERR171273.contigs.RAST.CDS.764 or ERR171273.contigs.RAST.CDS.611

73. 8-methyl-3-hydroxy-decanoyl-ACP hydro-lyase, EC 4.2.1.59
   8-methyl-3-hydroxy-decanoyl-ACP => 8-methyl-trans-dec-2-enoyl-ACP + H2O  (cytoplasm)

74. 8-methyl-trans-dec-2-enoyl-ACPNAD+ oxidoreductase (A-specific), EC 1.3.1.9
   8-methyl-trans-dec-2-enoyl-ACP + H+ + NADH => 8-methyl-decanoyl-ACP + NAD+  (cytoplasm)

75. 8-methyl-decanoyl-ACPmalonyl-[acyl-carrier-protein] C-acyltransferase (decarboxylating), EC 2.3.1.41
   8-methyl-decanoyl-ACP + H+ + Malonyl-[acyl-carrier protein] => 10-methyl-3-oxo-dodecanoyl-ACP + acyl carrier protein + CO2  (cytoplasm)
   Genes: ERR171273.contigs.RAST.CDS.1988 and ERR171273.contigs.RAST.CDS.1993

76. 10-methyl-3-oxo-dodecanoyl-ACPNADP+ oxidoreductase, EC 1.1.1.100
   10-methyl-3-oxo-dodecanoyl-ACP + H+ + NADPH <=> 10-methyl-3-hydroxy-dodecanoyl-ACP + NADP+  (cytoplasm)
   Genes: ERR171273.contigs.RAST.CDS.764 or ERR171273.contigs.RAST.CDS.611 or ERR171273.contigs.RAST.CDS.3091 or ERR171273.contigs.RAST.CDS.368 or ERR171273.contigs.RAST.CDS.354 or ERR171273.contigs.RAST.CDS.527 or ERR171273.contigs.RAST.CDS.2064 or ERR171273.contigs.RAST.CDS.1989 or ERR171273.contigs.RAST.CDS.2602

77. 4-methyl-pentanoyl-ACPmalonyl-[acyl-carrier-protein] C-acyltransferase (decarboxylating), EC 2.3.1.41
   4-methyl-pentanoyl-ACP + H+ + Malonyl-[acyl-carrier protein] => 6-methyl-3-oxo-heptanoyl-ACP + acyl carrier protein + CO2  (cytoplasm)
   Genes: ERR171273.contigs.RAST.CDS.1988 and ERR171273.contigs.RAST.CDS.1993

78. 6-methyl-3-oxo-heptanoyl-ACPNADP+ oxidoreductase, EC 1.1.1.100
   6-methyl-3-oxo-heptanoyl-ACP + H+ + NADPH <=> 6-methyl-3-hydroxy-heptanoyl-ACP + NADP+  (cytoplasm)
   Genes: ERR171273.contigs.RAST.CDS.764 or ERR171273.contigs.RAST.CDS.611 or ERR171273.contigs.RAST.CDS.3091 or ERR171273.contigs.RAST.CDS.368 or ERR171273.contigs.RAST.CDS.354 or ERR171273.contigs.RAST.CDS.527 or ERR171273.contigs.RAST.CDS.2064 or ERR171273.contigs.RAST.CDS.1989 or ERR171273.contigs.RAST.CDS.2602

79. 3-oxoacyl-[acyl-carrier-protein] synthase (n-C6:0), EC 2.3.1.41
   Butyryl-ACP (n-C4:0ACP) + H+ + Malonyl-[acyl-carrier protein] => 3-Oxohexanoyl-[acyl-carrier protein] + acyl carrier protein + CO2  (cytoplasm)
   Genes: ERR171273.contigs.RAST.CDS.1993 and ERR171273.contigs.RAST.CDS.1988

80. 3-oxoacyl-[acyl-carrier-protein] reductase (n-C6:0), EC 1.1.1.100
   3-Oxohexanoyl-[acyl-carrier protein] + H+ + NADPH <=> (R)-3-Hydroxyhexanoyl-[acyl-carrier protein] + NADP+  (cytoplasm)
   Genes: ERR171273.contigs.RAST.CDS.2064 or ERR171273.contigs.RAST.CDS.527 or ERR171273.contigs.RAST.CDS.2602 or ERR171273.contigs.RAST.CDS.1989 or ERR171273.contigs.RAST.CDS.368 or ERR171273.contigs.RAST.CDS.354 or ERR171273.contigs.RAST.CDS.3091 or ERR171273.contigs.RAST.CDS.611 or ERR171273.contigs.RAST.CDS.764

81. 6-methyl-heptanoyl-ACPmalonyl-[acyl-carrier-protein] C-acyltransferase (decarboxylating), EC 2.3.1.41
   6-methyl-heptanoyl-ACP + H+ + Malonyl-[acyl-carrier protein] => 8-methyl-3-oxo-nonanoyl-ACP + acyl carrier protein + CO2  (cytoplasm)
   Genes: ERR171273.contigs.RAST.CDS.1988 and ERR171273.contigs.RAST.CDS.1993

82. 8-methyl-3-oxo-nonanoyl-ACPNADP+ oxidoreductase, EC 1.1.1.100
   8-methyl-3-oxo-nonanoyl-ACP + H+ + NADPH <=> 8-methyl-3-hydroxy-nonanoyl-ACP + NADP+  (cytoplasm)
   Genes: ERR171273.contigs.RAST.CDS.764 or ERR171273.contigs.RAST.CDS.611 or ERR171273.contigs.RAST.CDS.3091 or ERR171273.contigs.RAST.CDS.354 or ERR171273.contigs.RAST.CDS.368 or ERR171273.contigs.RAST.CDS.2602 or ERR171273.contigs.RAST.CDS.1989 or ERR171273.contigs.RAST.CDS.527 or ERR171273.contigs.RAST.CDS.2064

83. 3-oxoacyl-[acyl-carrier-protein] synthase (n-C8:0), EC 2.3.1.41
   H+ + Hexanoyl-ACP (n-C6:0ACP) + Malonyl-[acyl-carrier protein] => 3-Oxooctanoyl-[acyl-carrier protein] + acyl carrier protein + CO2  (cytoplasm)
   Genes: ERR171273.contigs.RAST.CDS.1993 and ERR171273.contigs.RAST.CDS.1988

84. 3-oxoacyl-[acyl-carrier-protein] reductase (n-C8:0), EC 1.1.1.100
   3-Oxooctanoyl-[acyl-carrier protein] + H+ + NADPH <=> (R)-3-Hydroxyoctanoyl-[acyl-carrier protein] + NADP+  (cytoplasm)
   Genes: ERR171273.contigs.RAST.CDS.354 or ERR171273.contigs.RAST.CDS.368 or ERR171273.contigs.RAST.CDS.2602 or ERR171273.contigs.RAST.CDS.1989 or ERR171273.contigs.RAST.CDS.2064 or ERR171273.contigs.RAST.CDS.527 or ERR171273.contigs.RAST.CDS.611 or ERR171273.contigs.RAST.CDS.764 or ERR171273.contigs.RAST.CDS.3091

85. 8-methyl-nonanoyl-ACPmalonyl-[acyl-carrier-protein] C-acyltransferase (decarboxylating), EC 2.3.1.41
   8-methyl-nonanoyl-ACP + H+ + Malonyl-[acyl-carrier protein] => 10-methyl-3-oxo-undecanoyl-ACP + acyl carrier protein + CO2  (cytoplasm)
   Genes: ERR171273.contigs.RAST.CDS.1993 and ERR171273.contigs.RAST.CDS.1988

86. 10-methyl-3-oxo-undecanoyl-ACPNADP+ oxidoreductase, EC 1.1.1.100
   10-methyl-3-oxo-undecanoyl-ACP + H+ + NADPH <=> 10-methyl-3-hydroxy-undecanoyl-ACP + NADP+  (cytoplasm)
   Genes: ERR171273.contigs.RAST.CDS.368 or ERR171273.contigs.RAST.CDS.354 or ERR171273.contigs.RAST.CDS.527 or ERR171273.contigs.RAST.CDS.2064 or ERR171273.contigs.RAST.CDS.2602 or ERR171273.contigs.RAST.CDS.1989 or ERR171273.contigs.RAST.CDS.764 or ERR171273.contigs.RAST.CDS.611 or ERR171273.contigs.RAST.CDS.3091

87. beta-ketoacyl-ACP synthase, EC 2.3.1.41
   Acetyl-ACP + H+ + Malonyl-[acyl-carrier protein] => acyl carrier protein + Acetoacetyl-ACP + CO2  (cytoplasm)
   Genes: ERR171273.contigs.RAST.CDS.1993 and ERR171273.contigs.RAST.CDS.1988

88. 3-oxoacyl-[acyl-carrier-protein] reductase (n-C4:0), EC 1.1.1.100
   Acetoacetyl-ACP + H+ + NADPH <=> (3R)-3-Hydroxyacyl-[acyl-carrier protein] + NADP+  (cytoplasm)
   Genes: ERR171273.contigs.RAST.CDS.611 or ERR171273.contigs.RAST.CDS.764 or ERR171273.contigs.RAST.CDS.3091 or ERR171273.contigs.RAST.CDS.354 or ERR171273.contigs.RAST.CDS.368 or ERR171273.contigs.RAST.CDS.1989 or ERR171273.contigs.RAST.CDS.2602 or ERR171273.contigs.RAST.CDS.2064 or ERR171273.contigs.RAST.CDS.527

Genes: ERR171273.contigs.RAST.CDS.3091, ERR171273.contigs.RAST.CDS.611, ERR171273.contigs.RAST.CDS.764, ERR171273.contigs.RAST.CDS.2064, ERR171273.contigs.RAST.CDS.527, ERR171273.contigs.RAST.CDS.1989, ERR171273.contigs.RAST.CDS.2602, ERR171273.contigs.RAST.CDS.368, ERR171273.contigs.RAST.CDS.354, ERR171273.contigs.RAST.CDS.1993, ERR171273.contigs.RAST.CDS.1988, ERR171273.contigs.RAST.CDS.2599, ERR171273.contigs.RAST.CDS.214, ERR171273.contigs.RAST.CDS.2398

Subsystem: Fatty acid synthesis